One subsystem of GCF_051064475.1 (pascalaldo/bigg_models_data), a genome-scale metabolic model of an organism or community that the file does not name: 3 reactions and 4 genes.
The model file names no subsystems; reactions are grouped by the subsystem or pathway that their identifiers have in BiGG, VMH, KEGG or MetaCyc, so a group may be only a fragment of its pathway.

- D-Glyceraldehyde + H+ + NADPH ⇌ Glycerol + NADP+ in the cytosol. Alcohol dehydrogenase  glycerol  NADP (EC 1.1.1.2, 1.1.1.21, 1.1.1.372, 1.1.1.72), encoded by CLOINNGCF_051064475_08490 or CLOINNGCF_051064475_16545. Rhea 23592, 23593; KEGG R01041; MetaNetX MNXR95711.
- ATP + Dihydroxyacetone → ADP + Dihydroxyacetone phosphate + H+ in the cytosol. Dihydroxyacetone kinase (EC 2.7.1.29), encoded by CLOINNGCF_051064475_19885. Rhea 15773, 15774; KEGG R01011; MetaNetX MNXR97361.
- D-Glyceraldehyde + H2O + NAD+ → (R)-Glycerate + 2 H+ + NADH in the cytosol. D-Glyceraldehyde dehydrogenase (EC 1.2.1.3), encoded by CLOINNGCF_051064475_04670. Rhea 30783, 30784; KEGG R01752; MetaNetX MNXR100310.

Subsystem: Glycerolipid metabolism